One subsystem of model (segrelab/GEM-atcc27126), a genome-scale metabolic model of an organism or community that the file does not name: 69 reactions and 41 genes.
The model file names no subsystems; reactions are grouped by the subsystem or pathway that their identifiers have in BiGG, VMH, KEGG or MetaCyc, so a group may be only a fragment of its pathway.

reaction | equation | compartment | EC | gene rule | PMID
ATP:CMP phosphotransferase | ATP + CMP + H+ ⇌ ADP + CDP | cytosol | 2.7.4.14, 2.7.4.25 | MASE_RS10115 | -
CDP phosphohydrolase | H2O + CDP → Phosphate + CMP + 2 H+ | cytosol | 3.6.1.5, 3.6.1.6 | MASE_RS01910 | -
2'-Deoxycytidine diphosphate:oxidized-thioredoxin 2'-oxidoreductase | CDP + trdrd → H2O + dCDP + trdox | cytosol | 1.17.4.1 | MASE_RS10140 and MASE_RS10145 | -
ATP:dCDP phosphotransferase | ATP + dCDP ⇌ ADP + dCTP | cytosol | 2.7.4.6 | MASE_RS12830 | -
dCTP:cytidine 5'-phosphotransferase | dCTP + Cytidine ⇌ CMP + H+ + dCDP | cytosol | 2.7.1.48 | MASE_RS16245 | -
ATP:dCMP phosphotransferase | ATP + H+ + dCMP ⇌ ADP + dCDP | cytosol | 2.7.4.14, 2.7.4.25 | MASE_RS10115 | -
dCTP:uridine 5'-phosphotransferase | Uridine + dCTP ⇌ H+ + UMP + dCDP | cytosol | 2.7.1.48 | MASE_RS16245 | -
dATP:uridine 5'-phosphotransferase | dATP + Uridine ⇌ H+ + UMP + dADP | cytosol | 2.7.1.48 | MASE_RS16245 | -
Uridine 5'-monophosphate phosphohydrolase | H2O + UMP → Phosphate + Uridine | cytosol | 3.1.3.5 | MASE_RS02790 or (MASE_RS13850 and MASE_RS03610 and MASE_RS02025) | -
dTTP:uridine 5'-phosphotransferase | Uridine + TTP → H+ + UMP + dTDP | cytosol | 2.7.1.48 | MASE_RS16245 | -
dGTP:uridine 5'-phosphotransferase | dGTP + Uridine ⇌ H+ + UMP + dGDP | cytosol | 2.7.1.48 | MASE_RS16245 | -
ATP:UMP phosphotransferase | ATP + H+ + UMP ⇌ ADP + UDP | cytosol | 2.7.4.14, 2.7.4.22, 2.7.4.4 | MASE_RS04405 | -
dUTP:uridine 5'-phosphotransferase | Uridine + dUTP ⇌ H+ + UMP + dUDP | cytosol | 2.7.1.48 | MASE_RS16245 | -
ITP:uridine 5'-phosphotransferase | ITP + Uridine ⇌ H+ + IDP + UMP | cytosol | 2.7.1.48 | MASE_RS16245 | -
ITP:cytidine 5'-phosphotransferase | ITP + Cytidine ⇌ CMP + H+ + IDP | cytosol | 2.7.1.48 | MASE_RS16245 | -
dUTP:cytidine 5'-phosphotransferase | dUTP + Cytidine ⇌ CMP + H+ + dUDP | cytosol | 2.7.1.48 | MASE_RS16245 | -
ATP:dUDP phosphotransferase | ATP + dUDP ⇌ ADP + dUTP | cytosol | 2.7.4.6 | MASE_RS12830 | -
ATP:dUMP phosphotransferase | ATP + H+ + dUMP ⇌ ADP + dUDP | cytosol | 2.7.4.4, 2.7.4.9 | MASE_RS07940 | -
dGTP:cytidine 5'-phosphotransferase | dGTP + Cytidine ⇌ CMP + H+ + dGDP | cytosol | 2.7.1.48 | MASE_RS16245 | -
ATP:dTDP phosphotransferase | ATP + dTDP ⇌ ADP + TTP | cytosol | 2.7.4.6 | MASE_RS12830 | -
dTTP:cytidine 5'-phosphotransferase | TTP + Cytidine → CMP + H+ + dTDP | cytosol | 2.7.1.48 | MASE_RS16245 | -
ATP:dTMP phosphotransferase | ATP + H+ + dTMP ⇌ ADP + dTDP | cytosol | 2.7.4.12, 2.7.4.13, 2.7.4.9 | MASE_RS07940 | -
UTP:uridine 5'-phosphotransferase | UTP + Uridine → UDP + H+ + UMP | cytosol | 2.7.1.48 | MASE_RS16245 | -
GTP:uridine 5'-phosphotransferase | GTP + Uridine → GDP + H+ + UMP | cytosol | 2.7.1.48 | MASE_RS16245 | -
ATP:uridine 5'-phosphotransferase | ATP + Uridine → ADP + H+ + UMP | cytosol | 2.7.1.48 | MASE_RS16245 | -
Uridine:phosphate alpha-D-ribosyltransferase | Phosphate + Uridine ⇌ Ribose 1-phosphate + Uracil | cytosol | 2.4.2.2, 2.4.2.3 | MASE_RS04960 | -
UMP:diphosphate phospho-alpha-D-ribosyltransferase | Uracil + PRPP → PPi + H+ + UMP | cytosol | 2.4.2.9 | MASE_RS13310 | -
uracil,FMNH2:oxygen oxidoreductase (uracil hydroxylating, ring-opening) | O2 + Uracil + FMNH2 → FMN + (2Z)-3-(carbamoylamino)prop-2-eneperoxoic acid | cytosol | 1.14.99.46 | MASE_RS16105 | -
(Z)-3-ureidoacrylate-peracid amidohydrolase | H2O + (2Z)-3-(carbamoylamino)prop-2-eneperoxoic acid ⇌ H+ + Carbamate + (2Z)-3-aminoprop-2-eneperoxoic acid | cytosol | 3.5.1.110, 3.5.1.- | MASE_RS16100 | -
Uridine ribohydrolase | H2O + Uridine → Uracil + D-Ribose | cytosol | 3.2.2.3, 3.2.2.8 | MASE_RS13900 | -
dATP:cytidine 5'-phosphotransferase | dATP + Cytidine ⇌ CMP + H+ + dADP | cytosol | 2.7.1.48 | MASE_RS16245 | -
dCTP aminohydrolase | H2O + H+ + dCTP → NH3 + dUTP | cytosol | 3.5.4.13 | MASE_RS11465 | -
NADPH:oxidized-thioredoxin oxidoreductase | NADP + trdrd ⇌ NADPH + H+ + trdox | cytosol | 1.8.1.9, 1.6.4.5 | MASE_RS10340 and MASE_RS08545 | -
ATP:CDP phosphotransferase | ATP + CDP ⇌ ADP + CTP | cytosol | 2.7.4.6 | MASE_RS12830 | -
CTP aminohydrolase | H2O + CTP + H+ → NH3 + UTP | cytosol | 3.5.4.13 | MASE_RS11465 | -
Uridine triphosphate pyrophosphohydrolase | H2O + UTP → PPi + 2 H+ + UMP | cytosol | 3.6.1.8, 3.6.1.19 | MASE_RS03220 | -
UTP:L-glutamine amido-ligase (ADP-forming) | H2O + ATP + L-Glutamine + UTP → ADP + Phosphate + L-Glutamate + CTP + 2 H+ | cytosol | 6.3.4.2 | MASE_RS04150 | -
CTP diphosphohydrolase (diphosphate-forming) | H2O + CTP → PPi + CMP + 2 H+ | cytosol | 3.6.1.65, 3.6.1.-, 3.6.1.8 | MASE_RS03220 | -
UTP:ammonia ligase(ADP-forming) | ATP + NH3 + UTP → ADP + Phosphate + CTP + 2 H+ | cytosol | 6.3.4.2 | MASE_RS04150 | -
UTP:cytidine 5'-phosphotransferase | UTP + Cytidine → UDP + CMP + H+ | cytosol | 2.7.1.48 | MASE_RS16245 | -
ATP:UDP phosphotransferase | ATP + UDP ⇌ ADP + UTP | cytosol | 2.7.4.6 | MASE_RS12830 | -
ATP:2'-deoxy-5-hydroxymethylcytidine-5'-diphosphate phosphotransferase | ATP + 2'-Deoxy-5-hydroxymethylcytidine-5'-diphosphate → ADP + 2'-Deoxy-5-hydroxymethylcytidine-5'-triphosphate | cytosol | 2.7.4.6 | MASE_RS12830 | -
2'-Deoxycytidine 5'-monophosphate phosphohydrolase | H2O + dCMP → Phosphate + Deoxycytidine | cytosol | 3.1.3.5, 3.1.3.- | MASE_RS02790 or (MASE_RS13850 and MASE_RS03610 and MASE_RS02025) | -
Deoxycytidine aminohydrolase | H2O + H+ + Deoxycytidine → NH3 + Deoxyuridine | cytosol | 3.5.4.14, 3.5.4.5 | MASE_RS08960 | -
ATP:deoxyuridine 5'-phosphotransferase | ATP + Deoxyuridine → ADP + H+ + dUMP | cytosol | 2.7.1.21 | MASE_RS13290 | -
2'-Deoxyuridine 5'-monophosphate phosphohydrolase | H2O + dUMP → Phosphate + Deoxyuridine | cytosol | 3.1.3.5 | MASE_RS02790 or (MASE_RS13850 and MASE_RS03610 and MASE_RS02025) | -
5,10-Methylenetetrahydrofolate:dUMP C-methyltransferase | 5-10-Methylenetetrahydrofolate + dUMP → dTMP + Dihydrofolate | cytosol | 2.1.1.45 | MASE_RS02510 | -
Thymidylate 5'-phosphohydrolase | H2O + dTMP → Phosphate + Thymidine | cytosol | 3.1.3.5, 3.1.3.35 | MASE_RS02790 or (MASE_RS13850 and MASE_RS03610 and MASE_RS02025) | -
ATP:thymidine 5'-phosphotransferase | ATP + Thymidine → ADP + H+ + dTMP | cytosol | 2.7.1.21 | MASE_RS13290 | -
Orotidine-5'-phosphate:diphosphate phospho-alpha-D-ribosyl-transferase | PRPP + Orotate → PPi + H+ + Orotidylic acid | cytosol | 2.4.2.10 | MASE_RS19605 | -
orotidine-5'-phosphate carboxy-lyase (UMP-forming) | H+ + Orotidylic acid → CO2 + UMP | cytosol | 4.1.1.23 | MASE_RS10085 | -
(S)-Dihydroorotate amidohydrolase | H2O + S-Dihydroorotate ⇌ H+ + N-Carbamoyl-L-aspartate | cytosol | 3.5.2.3 | MASE_RS17605 and MASE_RS08060 | -
Cytidine-5'-monophosphate phosphohydrolase | H2O + CMP → Phosphate + Cytidine | cytosol | 3.1.3.5, 3.1.3.91 | MASE_RS02790 or (MASE_RS13850 and MASE_RS03610 and MASE_RS02025) | -
GTP:cytidine 5'-phosphotransferase | GTP + Cytidine → GDP + CMP + H+ | cytosol | 2.7.1.-, 2.7.1.48 | MASE_RS16245 | -
ATP:cytidine 5'-phosphotransferase | ATP + Cytidine → ADP + CMP + H+ | cytosol | 2.7.1.-, 2.7.1.48, 2.7.1.213 | MASE_RS16245 | -
Cytidine aminohydrolase | H2O + H+ + Cytidine → NH3 + Uridine | cytosol | 3.5.4.5 | MASE_RS08960 | -
P1,P4-bis(5'-uridyl)-tetraphosphate uridylohydrolase | H2O + UppppU → UTP + H+ + UMP | cytosol | 3.6.1.17 | MASE_RS02965 | -
UDP phosphohydrolase | H2O + UDP → Phosphate + 2 H+ + UMP | cytosol | 3.6.1.5, 3.6.1.6 | MASE_RS01910 | -
hydrogen-carbonate:L-glutamine amido-ligase (ADP-forming, carbamate-phosphorylating) | H2O + 2 ATP + L-Glutamine + H2CO3 → 2 ADP + Phosphate + L-Glutamate + 2 H+ + Carbamoylphosphate | cytosol | 6.3.5.5 | MASE_RS06650 and MASE_RS06655 | -
Carbamoyl-phosphate:L-aspartate carbamoyltransferase | L-Aspartate + Carbamoylphosphate → Phosphate + H+ + N-Carbamoyl-L-aspartate | cytosol | 2.1.3.2 | MASE_RS01590 | -
Cytidine-5'-monophosphate phosphoribohydrolase | H2O + CMP ⇌ ribose-5-phosphate + Cytosine | cytosol | 3.2.2.10 | MASE_RS04320 | -
Cytosine aminohydrolase | H2O + H+ + Cytosine → NH3 + Uracil | cytosol | 3.5.4.1 | MASE_RS04495 | -
2'-Deoxyuridine 5'-diphosphate:oxidized-thioredoxin 2'-oxidoreductase | UDP + trdrd → H2O + dUDP + trdox | cytosol | 1.17.4.1 | MASE_RS10140 and MASE_RS10145 | -
Ureidoacrylate amidohydrolase | H2O + (2Z)-3-(carbamoylamino)prop-2-enoate → H+ + Carbamate + (2Z)-3-aminoprop-2-enoate | cytosol | 3.5.1.110 | MASE_RS16100 | -
R09983 | H2O + H+ + (2Z)-3-aminoprop-2-enoate ⇌ NH3 + 3-Oxopropanoate | cytosol | 3.5.1.- | MASE_RS16090 | -
3-hydroxypropionate:NADP+ oxidoreductase | NADP + Hydracrylic acid ⇌ NADPH + H+ + 3-Oxopropanoate | cytosol | 1.1.1.-, 1.1.1.298 | MASE_RS16085 | -
R09982 | (2Z)-3-aminoprop-2-enoate → (2Z)-3-aminoprop-2-eneperoxoic acid | cytosol | - | MASE_RS16095 | -
N-Carbamoyl-beta-alanine amidohydrolase | H2O + 3 H+ → CO2 + NH3 + beta-Alanine | cytosol | 3.5.1.6 | MASE_RS17660 or MASE_RS07230 | -
5,6-Dihydrouracil:NAD+ oxidoreductase | 2 NAD → NADH + H+ + Uracil | cytosol | 1.3.1.1 | MASE_RS14775 | -

Subsystem: Pyrimidine metabolism